Reactions with no subsystem in Enterococcus faecalis (strain ATCC 700802 / V583) (part 4 of 4)
Subsystem of Path2Models BMID000000141416, a genome-scale metabolic model of Enterococcus faecalis (strain ATCC 700802 / V583). It holds 544 reactions and 304 genes.

404. MNXR36760_i, EC 1.3.8.5
   an oxidized electron-transfer flavoprotein + 2-methylbutanoyl-CoA <-> a reduced electron-transfer flavoprotein + 2-methylbut-2-enoyl-CoA  (intracellular)

405. MNXR20180_i, EC 1.3.8.1
   crotonoyl-CoA(4-) + a reduced electron-transfer flavoprotein <-> an oxidized electron-transfer flavoprotein + butanoyl-CoA  (intracellular)

406. MNXR61623_i, EC 2.8.3.9
   acetoacetate + butanoyl-CoA <-> butyrate + acetoacetyl-CoA  (intracellular)

407. MNXR63284_i, EC 1.1.1.36
   H(+) + NADPH + acetoacetyl-CoA <-> (R)-3-hydroxybutanoyl-CoA(4-) + NADP(+)  (intracellular)
   Genes: MetaCyc_GHI1_2812_MONOMER

408. MNXR3146_i, EC 1.1.1.86
   H(+) + (S)-2-hydroxy-2-ethyl-3-oxobutanoate + NADPH <-> (2R,3R)-2,3-dihydroxy-3-methylpentanoate + NADP(+)  (intracellular)

409. MNXR62516_i, EC 1.2.1.-
   H(+) + H(+) + apo-4'-lycopenoate + NADPH <-> apo-4'-lycopenal + H2O + NADP(+)  (intracellular)
   Genes: MetaCyc_GHI1_234_MONOMER or MetaCyc_GHI1_1608_MONOMER

410. MNXR24381_i, EC 1.3.1.-
   a (1'-hydroxy-3',5'-dioxo-2'-(3''-oxobutanoyl)cyclohexyl)-3,5-dioxohexanethioate-[PKS-acp] + NADPH <-> a (1',5'-dihydroxy-3'-oxo-2'-(3''-oxobutanoyl)cyclohexyl)-3,5-dioxohexanethioate-[PKS-acp] + NADP(+)  (intracellular)
   Genes: MetaCyc_GHI1_837_MONOMER

411. RXN-14023
   glycolaldehyde + H(+) + NADPH <-> ethylene glycol + NADP(+)  (intracellular)
   Genes: MetaCyc_GHI1_234_MONOMER or MetaCyc_GHI1_1608_MONOMER

412. MNXR21512_i, EC 1.3.1.10
   H(+) + an enoylpimelyl-[acp] methyl ester + NADPH <-> a pimelyl-[acp] methyl ester + NADP(+)  (intracellular)
   Genes: MetaCyc_GHI1_2814_MONOMER or MetaCyc_GHI1_289_MONOMER

413. MNXR20331_i, EC 1.3.1.10
   H(+) + a trans-2-enoyl-[acyl-carrier protein] + NADPH <-> NADP(+) + a 2,3,4-saturated fatty acyl-[acp]  (intracellular)

414. D-Gluconate:NADP+ 5-oxidoreductase, EC 1.1.1.69
   H(+) + NADPH + 5-dehydro-D-gluconate <-> D-gluconate + NADP(+)  (intracellular)
   Genes: MetaCyc_GHI1_430_MONOMER or MetaCyc_GHI1_2220_MONOMER

415. RXN-14014
   (4S)-4-hydroxy-2,3,4,5-tetrahydro-(2S)-dipicolinate + NADPH + H(+) <-> (S)-2,3,4,5-tetrahydrodipicolinate(2-) + NADP(+) + H2O  (intracellular)
   Genes: MetaCyc_GHI1_1543_MONOMER

416. MNXR5632_i, EC 1.1.1.-, 1.1.1.42
   H(+) + oxalatosuccinate(3-) + NADPH <-> D-threo-isocitrate(3-) + NADP(+)  (intracellular)

417. MNXR444_i, EC 4.2.1.3
   H2O + cis-aconitate(3-) <-> D-threo-isocitrate(3-)  (intracellular)

418. MNXR9994_i, EC 1.1.1.201
   H(+) + 3alpha,12alpha-dihydroxy-7-oxo-5beta-cholanate + NADPH <-> 7-epicholate + NADP(+)  (intracellular)

419. 12beta-hydroxysteroid:NADP+ 12-oxidoreductase, EC 1.1.1.238
   H(+) + 3alpha,7alpha-dihydroxy-12-oxo-5beta-cholanate + NADPH <-> 3alpha,7alpha,12beta-trihydroxy-5beta-cholanate + NADP(+)  (intracellular)

420. MNXR6719_i, EC 1.1.1.128, 1.1.1.264
   H(+) + NADPH + 5-dehydro-D-gluconate <-> L-idonate + NADP(+)  (intracellular)
   Genes: MetaCyc_GHI1_1797_MONOMER

421. MNXR64196_i, EC 2.3.1.117
   H2O + (S)-2,3,4,5-tetrahydrodipicolinate(2-) + succinyl-CoA <-> CoA + L-2-succinylamino-6-oxoheptanedioate(3-)  (intracellular)
   Genes: MetaCyc_GHI1_1123_MONOMER

422. MNXR10776_i, EC 3.1.1.13, 3.1.1.2, 3.1.1.3
   H(+) + butyrate + 1,2-dibutyrin <-> tributyrin + H2O  (intracellular)

423. MNXR64201_i, EC 4.2.1.17
   H2O + 2-methylbut-2-enoyl-CoA <-> 2-methyl-3-hydroxybutyryl-CoA  (intracellular)
   Genes: MetaCyc_GHI1_448_MONOMER

424. MNXR61443_i, EC 1.1.1.178
   H(+) + NADH(2-) + 2-methylacetoacetyl-CoA(4-) <-> 2-methyl-3-hydroxybutyryl-CoA + NAD(+)  (intracellular)
   Genes: MetaCyc_GHI1_2812_MONOMER

425. MNXR21032_i, EC 1.1.1.1
   H(+) + NADH(2-) + (5-hydroxyindol-3-yl)acetaldehyde <-> NAD(+) + 5-hydroxytryptophol  (intracellular)
   Genes: MetaCyc_GHI1_877_MONOMER or MetaCyc_GHI1_1797_MONOMER

426. Dihydrolipoamide:NAD+ oxidoreductase, EC 1.8.1.4
   H(+) + NADH(2-) + lipoamide <-> (R)-dihydrolipoamide + NAD(+)  (intracellular)
   Genes: MetaCyc_GHI1_1343_MONOMER

427. MNXR61473_i, EC 1.8.1.4
   H(+) + NADH(2-) + a [lipoyl-carrier protein] N6-lipoyl-L-lysine <-> a [lipoyl-carrier protein] N6-dihydrolipoyl-L-lysine + NAD(+)  (intracellular)
   Genes: MetaCyc_GHI1_1343_MONOMER

428. MNXR22918_i, EC 1.8.1.4
   H(+) + NADH(2-) + an [apo BCAA dehydrogenase E2 protein] N6-lipoyl-L-lysine <-> an [apo BCAA dehydrogenase E2 protein] N6-dihydrolipoyl-L-lysine + NAD(+)  (intracellular)

429. MNXR22917_i, EC 1.8.1.4
   H(+) + NADH(2-) + a [2-oxoglutarate dehydrogenase E2 protein] N6-lipoyl-L-lysine <-> a [2-oxoglutarate dehydrogenase E2 protein] N6-dihydrolipoyl-L-lysine + NAD(+)  (intracellular)

430. MNXR52112_i, EC 1.3.5.4
   succinate(2-) + a menaquinone <-> a menaquinol + fumarate(2-)  (intracellular)
   Genes: MetaCyc_GHI1_2502_MONOMER

431. MNXR63934_i, EC 1.3.5.3
   protoporphyrinogen(2-) + 3 a menaquinone <-> 3 a menaquinol + Protoporphyrin  (intracellular)

432. RXN-13805
   hexadecanedioyl-CoA: C37H60N7O19P3S + sn-glycerol 3-phosphate(2-) <-> CoA + 1-C16:0-DCA-2-LPA: C19H35O9P  (intracellular)
   Genes: MetaCyc_GHI1_3038_MONOMER

433. MNXR63856_i
   sn-glycerol 1-phosphate(2-) + a diacylglycerol prolipoprotein <-> a prolipoprotein + sn-glycerol 3-phosphate(2-)  (intracellular)
   Genes: MetaCyc_GHI1_1724_MONOMER

434. MNXR63889_i
   H(+) + ADP + 3-(3-sn-phosphatidyl)-sn-glycerol 1-phosphate <-> ATP + sn-glycerol 3-phosphate(2-)  (intracellular)
   Genes: MetaCyc_GHI1_714_MONOMER

435. MNXR61965_i, EC 5.3.1.12
   keto-D-fructuronate <-> D-glucuronate  (intracellular)

436. R09093
   (6R)-5,10-methylenetetrahydrofolate + H2O <-> formaldehyde + (6S)-5,6,7,8-tetrahydrofolate  (intracellular)

437. methanol:hydrogen-peroxide oxidoreductase, EC 1.11.1.21, 1.11.1.6, 1.11.1.7
   2 H2O + formaldehyde <-> methanol + hydrogen peroxide  (intracellular)
   Genes: EF1597

438. MNXR21002_i, EC 3.1.1.1
   H(+) + methanol + indole-3-acetate <-> methyl indole-3-acetate + H2O  (intracellular)
   Genes: MetaCyc_GHI1_1650_MONOMER or MetaCyc_GHI1_2561_MONOMER

439. MNXR24752_i, EC 3.1.1.1
   H(+) + methanol + salicylate <-> methyl salicylate + H2O  (intracellular)
   Genes: MetaCyc_GHI1_1650_MONOMER or MetaCyc_GHI1_2561_MONOMER

440. MNXR62209_i, EC 3.1.1.1
   H2O + methyl (-)-jasmonate <-> H(+) + methanol + jasmonate  (intracellular)
   Genes: MetaCyc_GHI1_1650_MONOMER or MetaCyc_GHI1_2561_MONOMER

441. MNXR63976_i, EC 3.2.1.86
   H2O + methyl β-D-glucoside 6-phosphate <-> methanol + beta-D-glucose 6-phosphate(2-)  (intracellular)
   Genes: MetaCyc_GHI1_279_MONOMER or MetaCyc_GHI1_298_MONOMER

442. MNXR61839_i, EC 3.2.1.86
   H2O + 6-phosphonato-beta-D-glucosyl-(1->4)-D-glucose(2-) <-> beta-D-glucose + beta-D-glucose 6-phosphate(2-)  (intracellular)
   Genes: MetaCyc_GHI1_279_MONOMER or MetaCyc_GHI1_298_MONOMER

443. MNXR19759_i, EC 3.2.1.26
   beta-D-fructofuranose + beta-D-glucose 6-phosphate(2-) <-> sucrose 6(F)-phosphate(2-) + H2O  (intracellular)
   Genes: MetaCyc_GHI1_3318_MONOMER

444. MNXR62026_i, EC 2.1.2.9
   (6S)-5,6,7,8-tetrahydrofolate + N-formylmethionyl-tRNA(fMet) <-> 10-formyltetrahydrofolate(2-) + L-methionyl-tRNA(fMet)  (intracellular)
   Genes: MetaCyc_GHI1_3049_MONOMER

445. MNXR62758_i, EC 2.7.7.63
   AMP + a [glycine-cleavage complex H protein] N6-lipoyl-L-lysine <-> an apo glycine-cleavage complex H protein + lipoyl-AMP(1-)  (intracellular)
   Genes: MetaCyc_GHI1_638_MONOMER or MetaCyc_GHI1_1134_MONOMER or MetaCyc_GHI1_2677_MONOMER

446. MNXR63595_i, EC 2.7.7.63
   AMP + a [lipoyl-carrier protein] N6-lipoyl-L-lysine <-> lipoyl-AMP(1-) + lipoylprotein  (intracellular)
   Genes: MetaCyc_GHI1_638_MONOMER or MetaCyc_GHI1_1134_MONOMER or MetaCyc_GHI1_2677_MONOMER

447. MNXR62751_i, EC 3.5.1.-
   H2O + a [lipoyl-carrier protein] N6-lipoyl-L-lysine <-> lipoate + lipoylprotein  (intracellular)

448. MNXR62752_i, EC 2.3.1.200
   a [lipoyl-carrier protein] N6-lipoyl-L-lysine + glycine cleavage system lipoyl carrier <-> a [glycine-cleavage complex H protein] N6-lipoyl-L-lysine + lipoylprotein  (intracellular)

449. MNXR21667_i, EC 2.4.2.1
   5'-chloro-5'-deoxyadenosine + phosphate <-> 5-chloro-5-deoxyribose 1-phosphate + adenine  (intracellular)
   Genes: MetaCyc_GHI1_174_MONOMER or MetaCyc_GHI1_173_MONOMER

450. MNXR21687_i, EC 2.4.2.1
   5'-deoxy-5'-fluoroadenosine + phosphate <-> 5-fluoro-5-deoxy-D-ribose-1-phosphate + adenine  (intracellular)
   Genes: MetaCyc_GHI1_174_MONOMER or MetaCyc_GHI1_173_MONOMER

451. ATP:3'-dephospho-CoA 5-triphosphoribosyltransferase, EC 2.7.8.25
   adenine + 2'-(5''-triphosphoribosyl)-3'-dephospho-CoA <-> ATP + 3'-dephospho-CoA(2-)  (intracellular)
   Genes: MetaCyc_GHI1_3239_MONOMER

452. MNXR62085_i, EC 2.4.2.29
   H(+) + queuine + a guanine34 in tRNA <-> guanine + queuosine at position 34 of a tRNA  (intracellular)
   Genes: MetaCyc_GHI1_873_MONOMER

453. MNXR49556_i
   an epoxyqueuosine34 in tRNA <-> queuosine at position 34 of a tRNA  (intracellular)
   Genes: MetaCyc_GHI1_1564_MONOMER

454. S-adenosyl-L-methionine:tRNA 5-methylaminomethyl-2-thiouridine methyltransferase, EC 2.1.1.61
   H(+) + S-adenosyl-L-homocysteine + tRNA containing 5-methylaminomethyl-2-thiouridylate <-> S-adenosyl-L-methionine + a tRNA containing 5-aminomethyl-2-thiouridine  (intracellular)
   Genes: MetaCyc_GHI1_2027_MONOMER

455. S-Adenosyl-L-methionine:unsaturated-phospholipid methyltransferase (cyclizing), EC 2.1.1.79
   H(+) + S-adenosyl-L-homocysteine + a phospholipid cyclopropane fatty acid <-> a phospholipid olefinic fatty acid + S-adenosyl-L-methionine  (intracellular)
   Genes: MetaCyc_GHI1_188_MONOMER

456. MNXR57541_i, EC 2.1.1.221
   H(+) + S-adenosyl-L-homocysteine + N1-methylguanine9 in tRNA <-> guanine9 in tRNA + S-adenosyl-L-methionine  (intracellular)
   Genes: MetaCyc_GHI1_1865_MONOMER

457. MNXR57540_i, EC 2.1.1.228
   H(+) + S-adenosyl-L-homocysteine + N1-methylguanine37 in tRNA <-> guanine37 in tRNA + S-adenosyl-L-methionine  (intracellular)
   Genes: MetaCyc_GHI1_1865_MONOMER

458. MNXR24363_i
   H2O + dCTP(3-) + an oxidized flavodoxin <-> a reduced flavodoxin + CTP(3-)  (intracellular)

459. MNXR24364_i
   H2O + an oxidized flavodoxin + dUTP(3-) <-> UTP (3-) + a reduced flavodoxin  (intracellular)

460. MNXR21031_i
   (5-hydroxyindol-3-yl)acetaldehyde + L-cysteine zwitterion <-> 5-hydroxyindole thiazolidine carboxylate + H2O  (intracellular)

461. MNXR20243_i, EC 2.5.1.-
   O-phosphonato-L-homoserine(2-) + L-cysteine zwitterion <-> L-cystathionine dizwitterion + phosphate  (intracellular)
   Genes: MetaCyc_GHI1_3199_MONOMER

462. MNXR23192_i
   H(+) + HSO(3)(-) <-> HSO(3)(-)  (intracellular)

463. MNXR20373_i, EC 2.7.1.6
   H(+) + alpha-D-galactose 1-phosphate(2-) + ADP <-> ATP + alpha-D-galactose  (intracellular)
   Genes: MetaCyc_GHI1_1061_MONOMER

464. MNXR8754_i, EC 5.1.3.3, 5.1.3.-
   beta-D-galactose <-> alpha-D-galactose  (intracellular)
   Genes: MetaCyc_GHI1_931_MONOMER or MetaCyc_GHI1_1060_MONOMER

465. MNXR20792_i
   (S)-4,5-dihydroxypentane-2,3-dione <-> (2S,4S)-2-methyl-2,4-dihydroxydihydrofuran-3-one  (intracellular)

466. MNXR20794_i
   H2O + (2S,4S)-2-methyl-2,4-dihydroxydihydrofuran-3-one <-> (2S,4S)-2-methyl-2,3,3,4-tetrahydroxytetrahydrofuran  (intracellular)

467. MNXR20666_i, EC 3.1.3.48
   H2O + a protein-L-tyrosine phosphate <-> a [protein]-L-tyrosine + phosphate  (intracellular)
   Genes: MetaCyc_GHI1_2986_MONOMER

468. MNXR24216_i, EC 3.2.2.20
   3-methyladenine + a DNA containing a purinic site <-> a DNA with alkylated adenine + H2O  (intracellular)
   Genes: MetaCyc_GHI1_285_MONOMER or MetaCyc_GHI1_2978_MONOMER

469. MNXR61980_i, EC 2.3.1.46
   CoA + O-succinyl-L-homoserinate(1-) <-> L-homoserine zwitterion + succinyl-CoA  (intracellular)

470. D-ribose pyranase, EC 5.-.-.-, 5.4.99.-, 5.5.1.n1
   beta-D-ribopyranose <-> beta-D-ribose  (intracellular)
   Genes: MetaCyc_GHI1_2894_MONOMER

471. MNXR63873_i, EC 2.7.7.-
   single-stranded DNA <-> a short RNA Segment  (intracellular)
   Genes: MetaCyc_GHI1_1508_MONOMER or MetaCyc_GHI1_2882_MONOMER

472. RXN-14006
   S-methyl-5-thio-D-ribulose 1-phosphate(2-) <-> 1-methylthio-xylulose 5-phosphate: C6H11O7PS  (intracellular)

473. 1,8-Diazacyclotetradecane-2,9-dione lactamhydrolase, EC 3.5.2.12
   H2O + 1,8-diazacyclotetradecane-2,9-dione <-> N-(6-aminohexanoyl)-6-aminohexanoic acid zwitterion  (intracellular)
   Genes: MetaCyc_GHI1_1009_MONOMER

474. ATP:1,6-anhydro-N-acetylmuramate 6-phosphotransferase, EC 2.7.1.170
   H2O + 1,6-anhydro-N-acetyl-beta-muramate + ATP <-> H(+) + N-acetyl-beta-muramate 6-phosphate + ADP  (intracellular)

475. Nucleoside-2',3'-cyclic-phosphate 3'-nucleotidohydrolase, EC 3.1.4.16
   H2O + a nucleoside 2',3'-cyclic phosphate <-> H(+) + nucleoside 3'-phosphate  (intracellular)
   Genes: MetaCyc_GHI1_2836_MONOMER

476. MNXR61669_i, EC 3.1.31.1
   H2O + polynucleotide <-> a 3' phosphooligonucleotide + nucleoside 3'-phosphate  (intracellular)
   Genes: MetaCyc_GHI1_3373_MONOMER or MetaCyc_GHI1_512_MONOMER

477. 3'-Ribonucleotide phosphohydrolase, EC 3.1.3.31, 3.1.3.6
   H2O + nucleoside 3'-phosphate <-> ribonucleoside + phosphate  (intracellular)
   Genes: MetaCyc_GHI1_57_MONOMER

478. MNXR49336_i, EC 5.2.1.8
   peptidylproline (ω = 180) <-> peptidylproline (ω = 0)  (intracellular)
   Genes: MetaCyc_GHI1_673_MONOMER or MetaCyc_GHI1_1520_MONOMER or MetaCyc_GHI1_2832_MONOMER

479. MNXR61732_i, EC 3.2.1.96
   H2O + a glycopeptide-D-mannosyl-N4-(N-acetyl-D-glucosaminyl)2-asparagine <-> a glycopeptide-D-mannosyl-N4-N-acetyl-D-glucosamine + N-acetyl-D-glucosamine-asparagine  (intracellular)
   Genes: MetaCyc_GHI1_2795_MONOMER

480. MNXR24206_i, EC 2.7.7.-
   an insertion sequence element IS30 <-> an insertion sequence IS30 with integrated transposon  (intracellular)
   Genes: MetaCyc_GHI1_371_MONOMER or MetaCyc_GHI1_589_MONOMER or MetaCyc_GHI1_890_MONOMER or MetaCyc_GHI1_2133_MONOMER or MetaCyc_GHI1_2145_MONOMER or MetaCyc_GHI1_2733_MONOMER

481. MNXR2316_i, EC 6.3.3.2
   (6R)-5,10-methenyltetrahydrofolate + ADP + phosphate <-> (6S)-5-formyltetrahydrofolate(2-) + ATP  (intracellular)
   Genes: MetaCyc_GHI1_2724_MONOMER

482. ATP:D-hexose 6-phosphotransferase, EC 2.7.1.1
   H(+) + D-hexose 6-phosphate + ADP <-> D-hexose + ATP  (intracellular)
   Genes: MetaCyc_GHI1_2721_MONOMER

483. MNXR62102_i, EC 2.5.1.17
   ATP + cob(I)yrinate a,c-diamide <-> adenosylcob(III)yrinate a,c-diamide + triphosphate(4-)  (intracellular)
   Genes: MetaCyc_GHI1_1618_MONOMER

484. MNXR10991_i, EC 3.5.2.2
   H(+) + N-carbamoylglycine <-> hydantoin + H2O  (intracellular)
   Genes: MetaCyc_GHI1_3190_MONOMER or MetaCyc_GHI1_2525_MONOMER

485. MNXR20567_i, EC 2.7.1.59
   H(+) + N-acetyl-D-glucosamine 6-phosphate + ADP <-> N-acetyl-beta-D-glucosamine + ATP  (intracellular)
   Genes: MetaCyc_GHI1_2721_MONOMER

486. MNXR24139_i, EC 3.2.2.23
   an AP(apurinic or apyrimidinic) site created by glycosylic bond cleavage <-> a damaged DNA (purine or pyrimidine)  (intracellular)
   Genes: MetaCyc_GHI1_857_MONOMER

487. MNXR32942_i, EC 5.3.1.5
   aldehydo-D-xylose <-> D-xylulose  (intracellular)
   Genes: MetaCyc_GHI1_554_MONOMER

488. MNXR5372_i, EC 2.7.1.17
   H(+) + D-xylulose 5-phosphate(2-) + ADP <-> ATP + D-xylulose  (intracellular)
   Genes: MetaCyc_GHI1_555_MONOMER

489. MNXR36979_i, EC 5.1.3.9
   N-acyl-D-glucosamine 6-phosphate <-> an N-acyl-D-mannosamine 6-phosphate  (intracellular)
   Genes: MetaCyc_GHI1_64_MONOMER or MetaCyc_GHI1_538_MONOMER

490. MNXR64194_i, EC 2.4.1.52
   a prenyl-P-P-GlcNAc-ManNAc-P-Gro-(P-Gro)m-(Glc)n + UDP <-> a prenyl-P-P-GlcNAc-ManNAc-P-Gro-(P-Gro)n + UDP-D-glucose(2-)  (intracellular)

491. MNXR24798_i, EC 2.7.8.12
   a prenyl-P-P-GlcNAc-ManNAc-P-Gro-(P-Gro)n + CDP-glycerol(2-) <-> a prenyl-P-P-GlcNAc-ManNAc-P-Gro-(P-Gro)n + CMP  (intracellular)

492. MNXR64193_i, EC 2.7.8.-
   H(+) + 6-O-(1-glycerylphosphonato)-N-acetyl-beta-D-mannosaminyl-(1->4)-N-acetyl-beta-D-glucosaminyl undecaprenyl diphosphate + CMP <-> N-acetyl-beta-D-mannosaminyl-(1->4)-N-acetyl-D-glucosaminyl undecaprenyl diphosphate + CDP-glycerol(2-)  (intracellular)
   Genes: MetaCyc_GHI1_1162_MONOMER

493. MNXR24228_i, EC 3.5.1.28
   GlcNAc-1,6-anhMurNAc-L-Ala-γ-D-Glu-DAP-D-Ala + H2O <-> N-acetyl-β-D-glucosamine(anhydrous)-N-acetylmuramate + L-alanyl-gamma-D-glutamyl-meso-diaminopimelate-D-alanine  (intracellular)
   Genes: MetaCyc_GHI1_233_MONOMER or MetaCyc_GHI1_1569_MONOMER or MetaCyc_GHI1_1794_MONOMER or MetaCyc_GHI1_2320_MONOMER or MetaCyc_GHI1_2571_MONOMER

494. MNXR62631_i, EC 3.1.1.3
   H2O + a dietary all-trans-retinyl ester <-> oleate + all-trans-retinol  (intracellular)
   Genes: MetaCyc_GHI1_769_MONOMER

495. MNXR22237_i, EC 3.1.1.1
   H2O + an all-trans-retinyl ester <-> oleate + all-trans-retinol  (intracellular)
   Genes: MetaCyc_GHI1_1650_MONOMER or MetaCyc_GHI1_2561_MONOMER

496. MNXR61929_i, EC 4.1.99.3
   cyclobutadipyrimidine <-> DNA-Adjacent-Pyrimidines  (intracellular)
   Genes: MetaCyc_GHI1_1583_MONOMER

497. MNXR36219_i, EC 2.7.1.145
   2'-deoxynucleoside 5'-phosphate (0) + ADP <-> ATP + deoxyribonucleoside  (intracellular)
   Genes: MetaCyc_GHI1_725_MONOMER

498. MNXR37688_i, EC 6.2.1.26
   ADP + phosphate + 4-(2'-carboxyphenyl)-4-oxobutyryl-CoA <-> CoA + 2-succinatobenzoate + ATP  (intracellular)
   Genes: MetaCyc_GHI1_449_MONOMER

499. MNXR22021_i, EC 3.1.1.1
   H2O + salicyl-6-hydroxy-2-cyclohexene-on-oyl <-> H(+) + salicyl alcohol + 6-hydroxy-2-cyclohexen-one-carboxylate  (intracellular)
   Genes: MetaCyc_GHI1_1650_MONOMER or MetaCyc_GHI1_2561_MONOMER

500. MNXR22022_i, EC 3.1.1.1
   H2O + benzyl-6-hydroxy-2-cyclohexene-on-oyl <-> H(+) + benzyl alcohol + 6-hydroxy-2-cyclohexen-one-carboxylate  (intracellular)
   Genes: MetaCyc_GHI1_1650_MONOMER or MetaCyc_GHI1_2561_MONOMER

501. MNXR20621_i, EC 1.11.1.7
   2 H2O + 2 a phenoxyl radical of a phenolic donor <-> a phenolic donor + hydrogen peroxide  (intracellular)
   Genes: MetaCyc_GHI1_1582_MONOMER

502. MNXR62124_i
   (S)-4,5-dihydroxypentane-2,3-dione <-> (2R,4S)-2-methyl-2,4-dihydroxydihydrofuran-3-one  (intracellular)

503. MNXR62125_i
   H2O + (2R,4S)-2-methyl-2,4-dihydroxydihydrofuran-3-one <-> (2R,4S)-2-methyltetrahydrofuran-2,3,3,4-tetrol  (intracellular)

504. MNXR21218_i, EC 1.11.2.-
   H2O + phenoxy radical VI <-> 2 H(+) + phenoxy radical VII + hydrogen peroxide  (intracellular)
   Genes: MetaCyc_GHI1_1582_MONOMER

505. MNXR21219_i, EC 1.11.2.-
   H2O + phenoxy radical VI <-> phenoxy radical VIII + hydrogen peroxide  (intracellular)
   Genes: MetaCyc_GHI1_1582_MONOMER

506. MNXR23556_i, EC 2.1.3.-
   carbamoyl phosphate(2-) + L-canaline <-> O-ureidohomoserine + phosphate  (intracellular)
   Genes: MetaCyc_GHI1_2522_MONOMER

507. MNXR61873_i, EC 3.1.1.29
   H2O + N-substituted aminoacyl-tRNA <-> an N-substituted amino acid + polynucleotide  (intracellular)
   Genes: MetaCyc_GHI1_236_MONOMER

508. MNXR62606_i, EC 3.1.1.29
   H2O + Asn-tRNA(Asn) <-> 2 H(+) + L-asparagine zwitterion + tRNA(Asn)  (intracellular)
   Genes: MetaCyc_GHI1_236_MONOMER

509. beta-Lactamhydrolase, EC 3.5.2.6
   beta-lactam + H2O <-> a substituted β-amino acid  (intracellular)
   Genes: MetaCyc_GHI1_1491_MONOMER

510. MNXR61689_i, EC 3.2.1.14
   H2O + chitin <-> chitodextrin  (intracellular)
   Genes: MetaCyc_GHI1_369_MONOMER

511. MNXR62644_i, EC 3.2.1.14
   H2O + chitodextrin <-> beta-D-GlcpNAc-(1->4)-beta-D-GlcpNAc-(1->4)-beta-D-GlcpNAc  (intracellular)
   Genes: MetaCyc_GHI1_369_MONOMER

512. MNXR62643_i, EC 3.2.1.14
   H2O + chitodextrin <-> N,N'-diacetylchitobiose  (intracellular)
   Genes: MetaCyc_GHI1_369_MONOMER

513. MNXR37580_i, EC 3.2.1.-
   H2O + chitin <-> N,N'-diacetylchitobiose  (intracellular)
   Genes: MetaCyc_GHI1_369_MONOMER

514. MNXR23438_i
   H2O + 7H-purine <-> 2 H(+) + 8-hydroxypurine  (intracellular)

515. MNXR23439_i
   H2O + 8-hydroxypurine <-> 6,8-dihydroxypurine  (intracellular)

516. MNXR23436_i
   H2O + hypoxanthine <-> 6,8-dihydroxypurine  (intracellular)

517. MNXR63612_i
   H2O + 6,8-dihydroxypurine <-> 4 H(+) + urate  (intracellular)

518. MNXR19655_i, EC 3.1.22.4
   DNA combined with exogenous DNA to form a recombinational junction <-> resolution of recombinational junction formation of two intact strands  (intracellular)
   Genes: MetaCyc_GHI1_62_MONOMER

519. MNXR61721_i, EC 3.2.1.70
   H2O + a dextran <-> glucose  (intracellular)
   Genes: MetaCyc_GHI1_1335_MONOMER

520. MNXR61487_i, EC 2.1.1.63
   a DNA containing 6-O-methylguanine + peptidyl-cysteine <-> DNA (without 6-O-methylguanine) + a protein-S-methyl-L-cysteine  (intracellular)
   Genes: MetaCyc_GHI1_284_MONOMER

521. MNXR19648_i, EC 3.1.21.2
   an AP(apurinic or apyrimidinic) site created by glycosylic bond cleavage <-> AP site removed from DNA  (intracellular)
   Genes: MetaCyc_GHI1_1713_MONOMER

522. MNXR55552_i, EC 2.7.6.5
   H(+) + guanosine 3',5'-bis(diphosphate) + AMP <-> ATP + GDP(2-)  (intracellular)
   Genes: MetaCyc_GHI1_1935_MONOMER

523. MNXR63988_i, EC 1.17.4.-
   H2O + dGDP + an oxidized NrdH glutaredoxin-like protein <-> GDP(2-) + a reduced NrdH glutaredoxin-like protein  (intracellular)

524. MNXR63987_i, EC 1.17.4.-
   H2O + dADP + an oxidized NrdH glutaredoxin-like protein <-> ADP + a reduced NrdH glutaredoxin-like protein  (intracellular)

525. MNXR62119_i, EC 1.17.4.-
   CDP + an oxidized NrdH glutaredoxin-like protein <-> H2O + dCDP + a reduced NrdH glutaredoxin-like protein  (intracellular)

526. MNXR63986_i, EC 1.17.4.-
   UDP + a reduced NrdH glutaredoxin-like protein <-> H2O + dUDP + an oxidized NrdH glutaredoxin-like protein  (intracellular)

527. MNXR22911_i, EC 4.2.1.119
   H2O + a trans-2-enoyl-CoA <-> a (3R)-3-hydroxyacyl-CoA  (intracellular)
   Genes: MetaCyc_GHI1_1873_MONOMER

528. MNXR19906_i, EC 3.4.21.88
   cleaved repressor LexA <-> repressor LexA  (intracellular)
   Genes: MetaCyc_GHI1_1565_MONOMER

529. MNXR61838_i, EC 5.99.1.3
   ATP + double-stranded DNA <-> a negatively supercoiled DNA + ADP + phosphate  (intracellular)
   Genes: MetaCyc_GHI1_5_MONOMER or MetaCyc_GHI1_6_MONOMER

530. MNXR20040_i, EC 5.99.1.2
   a negatively supercoiled DNA <-> a relaxed DNA  (intracellular)
   Genes: MetaCyc_GHI1_1598_MONOMER or MetaCyc_GHI1_1599_MONOMER or MetaCyc_GHI1_2021_MONOMER or MetaCyc_GHI1_2267_MONOMER or MetaCyc_GHI1_1630_MONOMER

531. MNXR62226_i, EC 4.1.2.25
   glycolaldehyde + 2-amino-6-(hydroxymethyl)-7,8-dihydropteridin-4-ol <-> 7,8-dihydromonapterin  (intracellular)
   Genes: MetaCyc_GHI1_3184_MONOMER

532. MNXR20037_i, EC 5.3.3.14
   a cis-Δ3-decenoyl-[acp] <-> a trans-Δ2-decenoyl-[acp]  (intracellular)

533. MNXR19579_i, EC 2.7.13.3
   H(+) + a protein N-phospho-L-histidine + ADP <-> ATP + a [protein]-L-histidine  (intracellular)
   Genes: MetaCyc_GHI1_1791_MONOMER

534. N4-(beta-N-Acetyl-D-glucosaminyl)-L-asparagine amidohydrolase, EC 3.5.1.26
   H2O + N(4)-(beta-N-acetyl-D-glucosaminyl)-L-asparagine zwitterion <-> H(+) + N-acetyl-beta-D-glucosaminylamine + L-aspartate(1-)  (intracellular)
   Genes: MetaCyc_GHI1_1148_MONOMER

535. MNXR20028_i, EC 4.2.99.18
   a 3'-terminal unsaturated sugar + a 5'-phosphopolynucleotide <-> a DNA containing abasic site  (intracellular)
   Genes: MetaCyc_GHI1_1145_MONOMER

536. aryl-sulfate sulfohydrolase, EC 3.1.6.1
   H(+) + phenol + sulfate <-> aryl sulfate + H2O  (intracellular)
   Genes: MetaCyc_GHI1_1249_MONOMER or MetaCyc_GHI1_1785_MONOMER

537. MNXR63871_i
   ADP + single-stranded DNA + phosphate <-> a supercoiled duplex DNA + ATP  (intracellular)
   Genes: MetaCyc_GHI1_12_MONOMER or MetaCyc_GHI1_708_MONOMER or MetaCyc_GHI1_1152_MONOMER or MetaCyc_GHI1_1531_MONOMER or MetaCyc_GHI1_2409_MONOMER or MetaCyc_GHI1_3039_MONOMER or MetaCyc_GHI1_3136_MONOMER

538. MNXR38077_i, EC 2.7.1.101
   H(+) + ADP + D-tagatofuranose 6-phosphate(2-) <-> ATP + keto-D-tagatose  (intracellular)
   Genes: MetaCyc_GHI1_1778_MONOMER

539. MNXR24194_i, EC 5.99.1.-
   a DNA segment <-> a DNA segment in reverse orientation  (intracellular)
   Genes: MetaCyc_GHI1_1523_MONOMER or MetaCyc_GHI1_2604_MONOMER or MetaCyc_GHI1_3092_MONOMER

540. BIOMASS_REACTION
   glycine + L-tyrosine zwitterion + L-aspartate(1-) + L-lysinium(1+) + L-threonine zwitterion + L-isoleucine zwitterion + L-leucine zwitterion + L-valine zwitterion + L-argininium(1+) + L-asparagine zwitterion + glutamate(1-) + L-glutamine zwitterion + L-proline + L-histidine zwitterion + L-alanine zwitterion + L-serine + L-cysteine zwitterion + L-methionine zwitterion + L-phenylalanine + L-tryptophan zwitterion + AMP + GMP(3-) + CMP + UMP(2-) + dAMP + dGMP(2-) + dCMP(2-) + dTMP + glycogen + ATP -> ADP + phosphate + biomass  (biomass)

541. Phosphoprotein phosphohydrolase, EC 3.1.3.16
   H2O + a phosphoprotein <-> protein polypeptide chain + phosphate  (intracellular)
   Genes: MetaCyc_GHI1_3047_MONOMER

542. ATP:protein phosphotransferase, EC 2.7.1.13, 2.7.11.1, 2.7.11.10, 2.7.11.11, 2.7.11.12, 2.7.11.13, 2.7.11.17, 2.7.11.21, 2.7.11.22, 2.7.11.24, 2.7.11.25, 2.7.11.30, 2.7.11.8, 2.7.11.9, 2.7.12.1, 2.7.12.2
   ATP + protein polypeptide chain <-> a phosphoprotein + ADP  (intracellular)
   Genes: MetaCyc_GHI1_1725_MONOMER or MetaCyc_GHI1_3046_MONOMER

543. MNXR19827_i, EC 3.4.11.-, 3.4.11.2, 3.4.21.-
   polypeptide <-> 2 polypeptide  (intracellular)
   Genes: MetaCyc_GHI1_1789_MONOMER or MetaCyc_GHI1_2956_MONOMER

544. MNXR63593_i, EC 1.11.1.7
   hydrogen peroxide + 2 Betanidin <-> betanidin quinone + 2 H2O + Betanidin  (intracellular)
   Genes: MetaCyc_GHI1_1582_MONOMER